EMBL GEMs Brevibacterium casei S18: Oxidative Phosphorylation
Organism: Brevibacterium casei S18
13 reactions and 17 genes.
The model file names no subsystems; reactions are grouped by the subsystem or pathway that their identifiers have in BiGG, VMH, KEGG or MetaCyc, so a group may be only a fragment of its pathway.

- 2 H+ [cytosol] + 0.5 O2 [cytosol] + Ubiquinol-8 [cytosol] → H2O [cytosol] + Ubiquinone-8 [cytosol] + 2 H+ [periplasm]. Cytochrome oxidase bd (ubiquinol-8: 2 protons) (periplasm), encoded by WP_009380290.1 and WP_009380291.1.
- Ubiquinone-8 [cytosol] + D-Glucose [periplasm] + H2O [periplasm] → Ubiquinol-8 [cytosol] + D-Gluconate [periplasm] + H+ [periplasm]. Glucose dehydrogenase (ubiquinone-8 as acceptor) (periplasm), encoded by WP_009375381.1.
- L-Lactate + Ubiquinone-8 → Pyruvate + Ubiquinol-8 in the cytosol. L-Lactate dehydrogenase (ubiquinone) (EC 1.1.2.3), encoded by I6G93_RS10790.
- H2O + Pyruvate + Ubiquinone-8 → Acetate + CO2 + Ubiquinol-8 in the cytosol. Pyruvate oxidase, encoded by WP_009378881.1.
- L-Lactate + Menaquinone 8 → Menaquinol 8 + Pyruvate in the cytosol. L-Lactate dehydrogenase (menaquinone) (EC 1.1.2.3), encoded by I6G93_RS10790.
- H+ + Menaquinone 8 + NADH → Menaquinol 8 + NAD+ in the cytosol. NADH dehydrogenase (menaquinone-8 & 0 protons), encoded by I6G93_RS00830.
- H+ + NADH + Ubiquinone-8 → NAD+ + Ubiquinol-8 in the cytosol. NADH dehydrogenase (ubiquinone-8 ), encoded by I6G93_RS00830.
- 2-Demethylmenaquinone 8 + H+ + NADH → 2-Demethylmenaquinol 8 + NAD+ in the cytosol. NADH dehydrogenase (demethylmenaquinone-8 & 0 protons), encoded by I6G93_RS00830.
- H+ + NADPH + Ubiquinone-8 → NADP+ + Ubiquinol-8 in the cytosol. NADPH Quinone Reductase (Ubiquinone-8), encoded by WP_009381234.1.
- H+ + NADPH + Ubiquinone → NADP+ + Ubiquinol in the cytosol. QRr, encoded by WP_009381110.1.
- H+ + NADPH + Oxidized thioredoxin → NADP+ + Reduced thioredoxin in the cytosol. Thioredoxin reductase (NADPH) (EC 1.8.1.9), encoded by WP_009376803.1 or trxB.
- 2 H+ [cytosol] + 2 Ferricytochrome c [cytosol] + Ubiquinol [cytosol] → 2 H+ [extracellular space] + 2 Ferrocytochrome c C42H53FeN8O6S2 [cytosol] + Ubiquinone [cytosol]. CYO1a, encoded by qcrB and qcrA and qcrC.
- 0.5 O2 + 2 Ferrocytochrome c C42H53FeN8O6S2 → H2O + 2 Ferricytochrome c in the cytosol. CYO1b, encoded by WP_009375711.1 and WP_009375718.1 and I6G93_RS04575 and ctaC.